A KEGG organism pathway
Organism: Janthinobacterium sp. B9-8 (Prokaryotes > Bacteria > Betaproteobacteria > Janthinobacterium)
The steps and any description are KEGG's general ones. This genome's genes are matched to them by orthology.

## Reactions
  UDP-N-acetyl-alpha-D-glucosamine => UDP-N-acetyl-3-(1-carboxyvinyl)-D-glucosamine. Phosphoenolpyruvate + UDP-N-acetyl-alpha-D-glucosamine <=> UDP-N-acetyl-3-(1-carboxyvinyl)-D-glucosamine + Orthophosphate (R00660, EC 2.5.1.7). Catalysed by UDP-N-acetylglucosamine 1-carboxyvinyltransferase: VN23_18430.
  UDP-N-acetyl-3-(1-carboxyvinyl)-D-glucosamine => UDP-N-acetylmuramate. UDP-N-acetylmuramate + NAD+ <=> UDP-N-acetyl-3-(1-carboxyvinyl)-D-glucosamine + NADH + H+ (R03191, EC 1.3.1.98). Catalysed by UDP-N-acetylmuramate dehydrogenase: VN23_13745.
  UDP-N-acetylmuramate => UDP-N-acetylmuramoyl-L-alanine. ATP + UDP-N-acetylmuramate + L-Alanine <=> ADP + Orthophosphate + UDP-N-acetylmuramoyl-L-alanine (R03193, EC 6.3.2.8). Catalysed by UDP-N-acetylmuramate--alanine ligase: murC (VN23_16220).
  UDP-N-acetylmuramoyl-L-alanine => UDP-N-acetylmuramoyl-L-alanyl-D-glutamate. ATP + UDP-N-acetylmuramoyl-L-alanine + D-Glutamate <=> ADP + Orthophosphate + UDP-N-acetylmuramoyl-L-alanyl-D-glutamate (R02783, EC 6.3.2.9). Catalysed by UDP-N-acetylmuramoylalanine--D-glutamate ligase: murD (VN23_16205).
  UDP-N-acetylmuramoyl-L-alanyl-gamma-D-glutamyl-L-lysine + D-Alanyl-D-alanine => UDPMurNAc(oyl-L-Ala-D-gamma-Glu-L-Lys-D-Ala-D-Ala). ATP + UDP-N-acetylmuramoyl-L-alanyl-gamma-D-glutamyl-L-lysine + D-Alanyl-D-alanine <=> ADP + Orthophosphate + UDPMurNAc(oyl-L-Ala-D-gamma-Glu-L-Lys-D-Ala-D-Ala) (R04573, EC 6.3.2.10). Catalysed by UDP-N-acetylmuramoyl-tripeptide--D-alanyl-D-alanine ligase: VN23_16195.
  UDPMurNAc(oyl-L-Ala-D-gamma-Glu-L-Lys-D-Ala-D-Ala) + di-trans,poly-cis-Undecaprenyl phosphate => MurAc(oyl-L-Ala-D-gamma-Glu-L-Lys-D-Ala-D-Ala)-diphospho-undecaprenol. UDPMurNAc(oyl-L-Ala-D-gamma-Glu-L-Lys-D-Ala-D-Ala) + di-trans,poly-cis-Undecaprenyl phosphate <=> UMP + MurAc(oyl-L-Ala-D-gamma-Glu-L-Lys-D-Ala-D-Ala)-diphospho-undecaprenol (R05629, EC 2.7.8.13). Catalysed by phospho-N-acetylmuramoyl-pentapeptide-transferase: VN23_16200.
  MurAc(oyl-L-Ala-D-gamma-Glu-L-Lys-D-Ala-D-Ala)-diphospho-undecaprenol => Undecaprenyl-diphospho-N-acetylmuramoyl-(N-acetylglucosamine)-L-alanyl-gamma-D-glutamyl-L-lysyl-D-alanyl-D-alanine. MurAc(oyl-L-Ala-D-gamma-Glu-L-Lys-D-Ala-D-Ala)-diphospho-undecaprenol + UDP-N-acetyl-alpha-D-glucosamine <=> Undecaprenyl-diphospho-N-acetylmuramoyl-(N-acetylglucosamine)-L-alanyl-gamma-D-glutamyl-L-lysyl-D-alanyl-D-alanine + UDP (R05662, EC 2.4.1.227). Catalysed by UDP-N-acetylglucosamine--N-acetylmuramyl-(pentapeptide) pyrophosphoryl-undecaprenol N-acetylglucosamine transferase: VN23_16215.
  UDP-N-acetylmuramoyl-L-alanyl-D-glutamate => UDP-N-acetylmuramoyl-L-alanyl-gamma-D-glutamyl-meso-2,6-diaminopimelate. ATP + UDP-N-acetylmuramoyl-L-alanyl-D-glutamate + meso-2,6-Diaminoheptanedioate <=> ADP + Orthophosphate + UDP-N-acetylmuramoyl-L-alanyl-gamma-D-glutamyl-meso-2,6-diaminopimelate (R02788, EC 6.3.2.13). Catalysed by UDP-N-acetylmuramoyl-L-alanyl-D-glutamate--2,6-diaminopimelate ligase: VN23_16190.
  UDP-N-acetylmuramoyl-L-alanyl-gamma-D-glutamyl-meso-2,6-diaminopimelate + D-Alanyl-D-alanine => UDP-N-acetylmuramoyl-L-alanyl-D-glutamyl-6-carboxy-L-lysyl-D-alanyl-D-alanine. ATP + UDP-N-acetylmuramoyl-L-alanyl-gamma-D-glutamyl-meso-2,6-diaminopimelate + D-Alanyl-D-alanine <=> ADP + Orthophosphate + UDP-N-acetylmuramoyl-L-alanyl-D-glutamyl-6-carboxy-L-lysyl-D-alanyl-D-alanine (R04617, EC 6.3.2.10). Catalysed by UDP-N-acetylmuramoyl-tripeptide--D-alanyl-D-alanine ligase: VN23_16195.
  UDP-N-acetylmuramoyl-L-alanyl-D-glutamyl-6-carboxy-L-lysyl-D-alanyl-D-alanine + di-trans,poly-cis-Undecaprenyl phosphate => Undecaprenyl-diphospho-N-acetylmuramoyl-L-alanyl-D-glutamyl-meso-2,6-diaminopimeloyl-D-alanyl-D-alanine. UDP-N-acetylmuramoyl-L-alanyl-D-glutamyl-6-carboxy-L-lysyl-D-alanyl-D-alanine + di-trans,poly-cis-Undecaprenyl phosphate <=> UMP + Undecaprenyl-diphospho-N-acetylmuramoyl-L-alanyl-D-glutamyl-meso-2,6-diaminopimeloyl-D-alanyl-D-alanine (R05630, EC 2.7.8.13). Catalysed by phospho-N-acetylmuramoyl-pentapeptide-transferase: VN23_16200.
  Undecaprenyl-diphospho-N-acetylmuramoyl-L-alanyl-D-glutamyl-meso-2,6-diaminopimeloyl-D-alanyl-D-alanine => Undecaprenyl-diphospho-N-acetylmuramoyl-(N-acetylglucosamine)-L-alanyl-D-glutamyl-meso-2,6-diaminopimeloyl-D-alanyl-D-alanine. Undecaprenyl-diphospho-N-acetylmuramoyl-L-alanyl-D-glutamyl-meso-2,6-diaminopimeloyl-D-alanyl-D-alanine + UDP-N-acetyl-alpha-D-glucosamine <=> Undecaprenyl-diphospho-N-acetylmuramoyl-(N-acetylglucosamine)-L-alanyl-D-glutamyl-meso-2,6-diaminopimeloyl-D-alanyl-D-alanine + UDP (R05032, EC 2.4.1.227). Catalysed by UDP-N-acetylglucosamine--N-acetylmuramyl-(pentapeptide) pyrophosphoryl-undecaprenol N-acetylglucosamine transferase: VN23_16215.
  UDP-N-acetyl-3-(1-carboxyvinyl)-D-glucosamine => UDP-N-acetylmuramate. UDP-N-acetylmuramate + NADP+ <=> UDP-N-acetyl-3-(1-carboxyvinyl)-D-glucosamine + NADPH + H+ (R03192, EC 1.3.1.98). Catalysed by UDP-N-acetylmuramate dehydrogenase: VN23_13745.
  D-Alanine <=> D-Alanyl-D-alanine. ATP + 2 D-Alanine <=> ADP + Orthophosphate + D-Alanyl-D-alanine (R01150, EC 6.3.2.4). Catalysed by D-alanine-D-alanine ligase: VN23_06775, VN23_16225.
  trans,trans-Farnesyl diphosphate => di-trans,poly-cis-Undecaprenyl diphosphate. trans,trans-Farnesyl diphosphate + 8 Isopentenyl diphosphate <=> di-trans,poly-cis-Undecaprenyl diphosphate + 8 Diphosphate (R06447, EC 2.5.1.31). Catalysed by undecaprenyl diphosphate synthase: VN23_05930.
  di-trans,poly-cis-Undecaprenyl diphosphate => di-trans,poly-cis-Undecaprenyl phosphate. di-trans,poly-cis-Undecaprenyl diphosphate + H2O <=> di-trans,poly-cis-Undecaprenyl phosphate + Orthophosphate (R05627, EC 3.6.1.27). Catalysed by undecaprenyl-diphosphatase: VN23_16720.

## Other genes on the map
  VN23_21170: monofunctional biosynthetic peptidoglycan transglycosylase [K03814; EC 2.4.99.28]
  VN23_19220: penicillin-binding protein [K05366; EC 2.4.99.28, 3.4.16.4]
  VN23_13830: penicillin-binding protein 1C [K05367; EC 2.4.99.28]
  VN23_15815: penicillin-binding protein 2 [K05515; EC 3.4.16.4]
  VN23_16185: cell division protein [K03587; EC 3.4.16.4]
  VN23_00095: peptidase [K07258; EC 3.4.16.4]
  VN23_03660: hypothetical protein [K07259; EC 3.4.16.4, 3.4.21.-]
  VN23_17810: D-alanyl-D-alanine carboxypeptidase [K07260; EC 3.4.17.14]

Name of this pathway: Peptidoglycan biosynthesis - Janthinobacterium sp. B9-8
KEGG pathway jab00550
Class: Metabolism > Glycan biosynthesis and metabolism
